Biosynthesis of nucleotide sugars - Sporosarcina trichiuri
KEGG pathway strb01250
Organism: Sporosarcina trichiuri (Prokaryotes > Bacteria > Bacilli > Sporosarcina)
Genes are placed on KEGG's reference pathway by orthology. The organism may not use every step.
Only part of this genome's gene assignments is listed here.
Class: Pathway map

UDP-MurNAc biosynthesis, Fru-6P => UDP-MurNAc (module M00995, complete in this genome):
1) D-Fructose 6-phosphate => D-Glucosamine 6-phosphate. L-Glutamine + D-Fructose 6-phosphate <=> L-Glutamate + D-Glucosamine 6-phosphate (R00768, EC 2.6.1.16). Catalysed by glutamine---fructose-6-phosphate transaminase (isomerizing): glmS (QWT68_05120).
2) D-Glucosamine 6-phosphate => alpha-D-Glucosamine 1-phosphate. alpha-D-Glucosamine 1-phosphate <=> D-Glucosamine 6-phosphate (R02060, EC 5.4.2.10). Catalysed by phosphoglucosamine mutase: glmM (QWT68_13565).
3) alpha-D-Glucosamine 1-phosphate => N-Acetyl-alpha-D-glucosamine 1-phosphate. Acetyl-CoA + alpha-D-Glucosamine 1-phosphate <=> CoA + N-Acetyl-alpha-D-glucosamine 1-phosphate (R05332, EC 2.3.1.157). Catalysed by bifunctional UDP-N-acetylglucosamine pyrophosphorylase / glucosamine-1-phosphate N-acetyltransferase: glmU (QWT68_11785).
4) N-Acetyl-alpha-D-glucosamine 1-phosphate => UDP-N-acetyl-alpha-D-glucosamine. UTP + N-Acetyl-alpha-D-glucosamine 1-phosphate <=> Diphosphate + UDP-N-acetyl-alpha-D-glucosamine (R00416, EC 2.7.7.23). Catalysed by bifunctional UDP-N-acetylglucosamine pyrophosphorylase / glucosamine-1-phosphate N-acetyltransferase: glmU.
5) UDP-N-acetyl-alpha-D-glucosamine => UDP-N-acetyl-3-(1-carboxyvinyl)-D-glucosamine. Phosphoenolpyruvate + UDP-N-acetyl-alpha-D-glucosamine <=> UDP-N-acetyl-3-(1-carboxyvinyl)-D-glucosamine + Orthophosphate (R00660, EC 2.5.1.7). Catalysed by UDP-N-acetylglucosamine 1-carboxyvinyltransferase: QWT68_10580.
6) UDP-N-acetyl-3-(1-carboxyvinyl)-D-glucosamine => UDP-N-acetylmuramate. UDP-N-acetylmuramate + NAD+ <=> UDP-N-acetyl-3-(1-carboxyvinyl)-D-glucosamine + NADH + H+ (R03191, EC 1.3.1.98). Catalysed by UDP-N-acetylmuramate dehydrogenase: murB (QWT68_13975). Alternatively: UDP-N-acetylmuramate + NADP+ <=> UDP-N-acetyl-3-(1-carboxyvinyl)-D-glucosamine + NADPH + H+ (R03192, EC 1.3.1.98). Catalysed by UDP-N-acetylmuramate dehydrogenase: murB.

Further reactions:
- D-Glucose 1-phosphate => UDP-glucose. UTP + D-Glucose 1-phosphate <=> Diphosphate + UDP-glucose (R00289, EC 2.7.7.9). Catalysed by UTP--glucose-1-phosphate uridylyltransferase: galU (QWT68_08935).
- UDP-N-acetyl-alpha-D-glucosamine <=> UDP-N-acetyl-D-mannosamine (R00420, EC 5.1.3.14). Catalysed by UDP-N-acetylglucosamine 2-epimerase (non-hydrolysing): wecB (QWT68_10495).
- UDP-glucose <=> UDP-alpha-D-galactose (R00291, EC 5.1.3.2). Catalysed by UDP-glucose 4-epimerase: galE (QWT68_09990).

Modules complete in this genome:
- UDP-GlcNAc biosynthesis, prokaryotes, Fru-6P => UDP-GlcNAc (M00909)
- UDP-MurNAc biosynthesis, Fru-6P => UDP-MurNAc (M00995)
- UDP-ManNAcA biosynthesis, UDP-GlcNAc => UDP-ManNAcA (M01014)
